Path2Models BMID000000141093: Reactions with no subsystem (part 8 of 11)
Organism: Amycolatopsis mediterranei (strain U-32)
1150 reactions and 1431 genes.

697. MNXR63203_i
   H(+) + 3-hydroxyadipyl-CoA ⇌ 3,6-lactone of 3-hydroxyadinyl-CoA + H2O  (intracellular)

698. MNXR63213_i, EC 2.3.1.174
   CoA + 3-oxoadipyl-CoA(5-) ⇌ acetyl-CoA(4-) + succinyl-CoA  (intracellular)
   Genes: MetaCyc_GCZN_2627_MONOMER

699. MNXR62056_i, EC 2.8.3.2
   succinate(2-) + oxalyl-CoA(5-) ⇌ oxalate(2-) + succinyl-CoA  (intracellular)

700. MNXR62033_i, EC 5.4.99.2
   (R)-methylmalonyl-CoA ⇌ succinyl-CoA  (intracellular)
   Genes: MetaCyc_GCZN_921_MONOMER or MetaCyc_GCZN_922_MONOMER or MetaCyc_GCZN_2494_MONOMER or MetaCyc_GCZN_7695_MONOMER

701. MNXR61480_i, EC 1.2.7.3
   CO(2) + 2 reduced ferredoxin + succinyl-CoA ⇌ CoA + 2 oxidized ferredoxin + 2-oxoglutarate  (intracellular)
   Genes: MetaCyc_GCZN_545_MONOMER or MetaCyc_GCZN_546_MONOMER

702. L-Lysine:2-oxoglutarate 6-aminotransferase, EC 2.6.1.36
   2-oxoglutarate + L-lysinium(1+) ⇌ allysine zwitterion + L-glutamate  (intracellular)
   KEGG R00457

703. MNXR61765_i, EC 3.4.17.21
   H2O + a peptide ⇌ a peptide + L-glutamate  (intracellular)
   Genes: MetaCyc_GCZN_245_MONOMER

704. MNXR63001_i
   L-glutamate + N-acetylglutaminylglutamine amide ⇌ L-glutamine zwitterion + N-acetylglutaminylglutamine  (intracellular)
   Genes: MetaCyc_GCZN_2267_MONOMER or MetaCyc_GCZN_8563_MONOMER

705. MNXR63000_i
   H(+) + CoA + H2O + N-acetylglutaminylglutamine ⇌ acetyl-CoA(4-) + 2 L-glutamine zwitterion  (intracellular)

706. MNXR58194_i, EC 2.8.3.12
   3 H(+) + acetate + 2-Hydroxyglutaryl-CoA ⇌ 4 H(+) + acetyl-CoA(4-) + (R)-2-hydroxyglutarate  (intracellular)
   Genes: MetaCyc_GCZN_1864_MONOMER or MetaCyc_GCZN_1865_MONOMER

707. RXN-13870
   3-amino-4-hydroxybenzoate: C7H6NO3 + acetyl-CoA(4-) ⇌ 3-acetylamino-4-hydroxybenzoate: C9H8NO4 + CoA  (intracellular)
   Genes: MetaCyc_GCZN_388_MONOMER or MetaCyc_GCZN_7642_MONOMER

708. RXN-13871
   3-amino-4-hydroxybenzaldehyde + acetyl-CoA(4-) ⇌ 3-acetylamino-4-hydroxybenzaldehyde: C9H9NO3 + CoA  (intracellular)
   Genes: MetaCyc_GCZN_388_MONOMER or MetaCyc_GCZN_7642_MONOMER

709. MNXR61888_i, EC 2.3.1.5
   aromatic amine + acetyl-CoA(4-) ⇌ CoA + N-phenylacetamide  (intracellular)
   Genes: MetaCyc_GCZN_388_MONOMER or MetaCyc_GCZN_7642_MONOMER

710. MNXR22325_i, EC 2.3.1.16
   CoA + 3,22-dioxochol-4-en-24-oyl-CoA ⇌ acetyl-CoA(4-) + 3-oxo-23,24-bisnorchol-4-en-22-oyl-CoA  (intracellular)
   Genes: MetaCyc_GCZN_1866_MONOMER or MetaCyc_GCZN_2627_MONOMER or MetaCyc_GCZN_3837_MONOMER or MetaCyc_GCZN_4586_MONOMER or MetaCyc_GCZN_7132_MONOMER

711. MNXR62678_i, EC 1.3.99.-
   3-oxo-23,24-bisnorchol-4-en-22-oyl-CoA + an oxidized electron acceptor ⇌ 3-oxo-23,24-bisnorchol-4,17(20)-dien-22-oyl-CoA + AH2  (intracellular)
   Genes: MetaCyc_GCZN_3374_MONOMER

712. MNXR22339_i, EC 4.2.1.-
   3-oxo-23,24-bisnorchol-4,17(20)-dien-22-oyl-CoA + H2O ⇌ 3-oxo-23,24-bisnorchol-4-en-17-ol-22-oyl-CoA  (intracellular)

713. MNXR62679_i, EC 2.3.1.-
   androstenedione + propanoyl-CoA ⇌ 3-oxo-23,24-bisnorchol-4-en-17-ol-22-oyl-CoA  (intracellular)
   Genes: MetaCyc_GCZN_3849_MONOMER

714. ammonia monooxygenase, EC 1.14.99.39
   H2O + hydroxylamine + an oxidized electron acceptor ⇌ NH4(+) + AH2 + dioxygen  (intracellular)
   KEGG R09519

715. MNXR62455_i
   AH2 + 3-(cyclohexa-1,3-dien-1-yl)-2-oxopropanoate ⇌ an oxidized electron acceptor + 3-[(1S)-cyclohex-3-en-1-yl)]-2-oxopropanoate  (intracellular)

716. MNXR62454_i
   AH2 + prephenate ⇌ dehydroprephenate + an oxidized electron acceptor  (intracellular)

717. MNXR21674_i
   H(+) + dehydroprephenate ⇌ CO(2) + H2O + 3-(cyclohexa-1,3-dien-1-yl)-2-oxopropanoate  (intracellular)

718. MNXR22886_i, EC 4.1.1.72
   H(+) + 3-methyl-2-oxobutanoate ⇌ CO(2) + isobutyraldehyde  (intracellular)

719. MNXR61463_i, EC 1.2.4.4
   H(+) + 3-methyl-2-oxobutanoate + an [apo BCAA dehydrogenase E2 protein] N6-lipoyl-L-lysine ⇌ an [apo BCAA dehydrogenase E2 protein] N6-S-[2-methylpropanoyl]dihydrolipoyl-L-lysine + CO(2)  (intracellular)
   Genes: MetaCyc_GCZN_7064_MONOMER or MetaCyc_GCZN_7167_MONOMER

720. MNXR19382_i, EC 2.3.1.168
   isobutyryl-CoA + an [apo BCAA dehydrogenase E2 protein] N6-dihydrolipoyl-L-lysine ⇌ an [apo BCAA dehydrogenase E2 protein] N6-S-[2-methylpropanoyl]dihydrolipoyl-L-lysine + CoA  (intracellular)
   Genes: MetaCyc_GCZN_7064_MONOMER or MetaCyc_GCZN_7167_MONOMER

721. 3-methyl-2-oxobutanoate:NAD+ oxidoreductase (CoA-mehtylpropanoylating), EC 1.2.1.25
   CoA + 3-methyl-2-oxobutanoate + NAD(+) ⇌ NADH(2-) + CO(2) + isobutyryl-CoA  (intracellular)
   Genes: MetaCyc_GCZN_7064_MONOMER or MetaCyc_GCZN_7167_MONOMER
   KEGG R01210

722. MNXR63733_i, EC 2.5.1.74
   H(+) + diphosphate(3-) + CO(2) + demethylmenaquinol-11 ⇌ H(+) + all-trans-undecaprenyl diphosphate(3-) + 1,4-dihydroxy-2-naphthoate  (intracellular)

723. MNXR63708_i, EC 2.5.1.74
   H(+) + all-trans-Heptaprenyl diphosphate + 1,4-dihydroxy-2-naphthoate ⇌ diphosphate(3-) + CO(2) + demethylmenaquinol-7  (intracellular)

724. MNXR62488_i, EC 2.1.1.163
   H(+) + menaquinol-7 + S-adenosyl-L-homocysteine ⇌ S-adenosyl-L-methionine + demethylmenaquinol-7  (intracellular)
   Genes: MetaCyc_GCZN_3140_MONOMER or MetaCyc_GCZN_5134_MONOMER

725. MNXR9218_i, EC 2.1.1.195
   2 H(+) + S-adenosyl-L-homocysteine + cobalt-precorrin-6A ⇌ S-adenosyl-L-methionine + cobalt-precorrin-5B  (intracellular)

726. MNXR9226_i, EC 3.7.1.12
   H2O + cobalt-precorrin-5A ⇌ H(+) + cobalt-precorrin-5B + acetaldehyde  (intracellular)

727. fluoroacetaldehyde:L-threonine aldehydetransferase, EC 2.2.1.8
   4-fluoro-L-threonine zwitterion + acetaldehyde ⇌ L-threonine zwitterion + fluoroacetaldehyde  (intracellular)
   KEGG R07247

728. fluoroacetaldehyde:NAD+ oxidoreductase, EC 1.2.1.69
   H2O + fluoroacetaldehyde + NAD(+) ⇌ 2 H(+) + NADH(2-) + fluoroacetate  (intracellular)
   KEGG R07156

729. MNXR62414_i, EC 1.2.1.3
   2 H(+) + NADH(2-) + (2-trans-6-trans)-farnesoate ⇌ (2E,6E)-farnesal + H2O + NAD(+)  (intracellular)

730. MNXR61473_i, EC 1.8.1.4
   H(+) + NADH(2-) + a [lipoyl-carrier protein] N6-lipoyl-L-lysine ⇌ a [lipoyl-carrier protein] N6-dihydrolipoyl-L-lysine + NAD(+)  (intracellular)
   Genes: MetaCyc_GCZN_928_MONOMER or MetaCyc_GCZN_2098_MONOMER or MetaCyc_GCZN_2173_MONOMER or MetaCyc_GCZN_3494_MONOMER or MetaCyc_GCZN_6876_MONOMER

731. androstan-3alpha,17beta-diol:NAD+ oxidoreductase, EC 1.1.1.53
   H(+) + NADH(2-) + 17beta-hydroxy-5alpha-androstan-3-one ⇌ androstane-3alpha,17beta-diol + NAD(+)  (intracellular)
   Genes: MetaCyc_GCZN_2422_MONOMER
   KEGG R04330

732. Dihydrolipoamide:NAD+ oxidoreductase, EC 1.8.1.4
   H(+) + NADH(2-) + lipoamide ⇌ (R)-dihydrolipoamide + NAD(+)  (intracellular)
   Genes: MetaCyc_GCZN_928_MONOMER or MetaCyc_GCZN_2098_MONOMER or MetaCyc_GCZN_2173_MONOMER or MetaCyc_GCZN_3494_MONOMER or MetaCyc_GCZN_6876_MONOMER
   KEGG R01698

733. MNXR22555_i, EC 1.2.1.3
   H2O + D-glyceraldehyde 3-phosphate + NAD(+) ⇌ 2 H(+) + NADH(2-) + 3-phospho-D-glycerate  (intracellular)
   Genes: MetaCyc_GCZN_787_MONOMER or MetaCyc_GCZN_888_MONOMER or MetaCyc_GCZN_889_MONOMER or MetaCyc_GCZN_1199_MONOMER or MetaCyc_GCZN_3815_MONOMER or MetaCyc_GCZN_5922_MONOMER or MetaCyc_GCZN_6509_MONOMER or MetaCyc_GCZN_8979_MONOMER

734. MNXR21056_i
   H(+) + CMP + phosphate + 2-phosphono-formylglycerate ⇌ 3-phospho-D-glycerate + H2O + CMP-5'-phosphonoformate  (intracellular)

735. MNXR23091_i, EC 1.2.1.-
   2 H2O + L-1-piperideine-6-carboxylate + NAD(+) ⇌ H(+) + NADH(2-) + L-2-aminoadipate  (intracellular)

736. MNXR24001_i, EC 1.2.1.3
   H2O + NAD(+) + 3-dimethylsulfoniopropionaldehyde ⇌ 2 H(+) + NADH(2-) + S,S-dimethyl-beta-propiothetin  (intracellular)
   Genes: MetaCyc_GCZN_787_MONOMER or MetaCyc_GCZN_888_MONOMER or MetaCyc_GCZN_889_MONOMER or MetaCyc_GCZN_1199_MONOMER or MetaCyc_GCZN_3815_MONOMER or MetaCyc_GCZN_5922_MONOMER or MetaCyc_GCZN_6509_MONOMER or MetaCyc_GCZN_8979_MONOMER

737. MNXR22918_i, EC 1.8.1.4
   H(+) + NADH(2-) + an [apo BCAA dehydrogenase E2 protein] N6-lipoyl-L-lysine ⇌ an [apo BCAA dehydrogenase E2 protein] N6-dihydrolipoyl-L-lysine + NAD(+)  (intracellular)
   Genes: MetaCyc_GCZN_928_MONOMER or MetaCyc_GCZN_2098_MONOMER or MetaCyc_GCZN_2173_MONOMER or MetaCyc_GCZN_3494_MONOMER or MetaCyc_GCZN_6876_MONOMER or MetaCyc_GCZN_7064_MONOMER or MetaCyc_GCZN_7167_MONOMER

738. MNXR21665_i
   H(+) + NADH(2-) + 5-chloro-5-deoxy-D-ribono-γ-lactone ⇌ 5-chloro-5-deoxy-D-ribose + NAD(+)  (intracellular)

739. MNXR21668_i, EC 3.1.3.-
   5-chloro-5-deoxy-D-ribose + phosphate ⇌ 5-chloro-5-deoxyribose 1-phosphate + H2O  (intracellular)

740. MNXR21667_i, EC 2.4.2.1
   5'-chloro-5'-deoxyadenosine + phosphate ⇌ 5-chloro-5-deoxyribose 1-phosphate + adenine  (intracellular)
   Genes: MetaCyc_GCZN_916_MONOMER

741. RXN66-479
   phytenal: C20H38O + NAD(+) + H2O ⇌ phytenate: C20H37O2 + NADH(2-) + 2 H(+)  (intracellular)

742. MNXR20330_i, EC 1.3.1.9
   H(+) + NADH(2-) + a trans-2-enoyl-[acyl-carrier protein] ⇌ a 2,3,4-saturated fatty acyl-[acp] + NAD(+)  (intracellular)

743. MNXR62107_i, EC 1.8.1.-
   H2O + NAD(+) + a primary alcohol ⇌ H(+) + NADH(2-) + alkyl hydroperoxide  (intracellular)
   Genes: MetaCyc_GCZN_1407_MONOMER or MetaCyc_GCZN_8340_MONOMER

744. MNXR63926_i, EC 1.11.1.15
   thioredoxin + alkyl hydroperoxide ⇌ thioredoxin disulfide + H2O + a primary alcohol  (intracellular)
   Genes: MetaCyc_GCZN_3165_MONOMER

745. Glycerophosphodiester glycerophosphohydrolase, EC 3.1.4.46
   H2O + glycerol 1-phosphodiester ⇌ H(+) + sn-glycerol 3-phosphate(2-) + a primary alcohol  (intracellular)
   Genes: MetaCyc_GCZN_4693_MONOMER or MetaCyc_GCZN_9013_MONOMER
   KEGG R00857

746. MNXR61450_i, EC 1.11.1.15
   [protein]-disulfide + H2O + a primary alcohol ⇌ alkyl hydroperoxide + 2 peptidyl-cysteine  (intracellular)
   Genes: MetaCyc_GCZN_3165_MONOMER

747. MNXR57437_i, EC 1.11.2.3
   A + alkyl hydroperoxide ⇌ 2 a primary alcohol  (intracellular)
   Genes: MetaCyc_GCZN_4085_MONOMER or MetaCyc_GCZN_5607_MONOMER or MetaCyc_GCZN_6981_MONOMER

748. phosphate-monoester phosphohydrolase, EC 3.1.3.1, 3.1.3.2
   a primary alcohol + phosphate ⇌ phosphate monoester (0) + H2O  (intracellular)
   Genes: MetaCyc_GCZN_1178_MONOMER or MetaCyc_GCZN_4597_MONOMER or MetaCyc_GCZN_4860_MONOMER or MetaCyc_GCZN_1537_MONOMER or MetaCyc_GCZN_1885_MONOMER or MetaCyc_GCZN_2764_MONOMER or MetaCyc_GCZN_6658_MONOMER
   KEGG R00626

749. MNXR61688_i, EC 3.2.1.139
   H2O + alpha-D-glucosiduronic acid ⇌ H(+) + a primary alcohol + D-glucuronate  (intracellular)
   Genes: MetaCyc_GCZN_4098_MONOMER

750. alpha-L-fucoside fucohydrolase, EC 3.2.1.51
   H2O + alpha-L-fucoside ⇌ L-fucose + a primary alcohol  (intracellular)
   Genes: MetaCyc_GCZN_1540_MONOMER or MetaCyc_GCZN_3085_MONOMER or MetaCyc_GCZN_3281_MONOMER or MetaCyc_GCZN_5196_MONOMER or MetaCyc_GCZN_8585_MONOMER
   KEGG R03162

751. alkane,reduced-flavoprotein:oxygen oxidoreductase (RH-hydroxylating), EC 1.14.14.1
   H2O + an oxidized flavoprotein + a primary alcohol ⇌ a reduced flavoprotein + A + dioxygen  (intracellular)
   Genes: MetaCyc_GCZN_28_MONOMER or MetaCyc_GCZN_144_MONOMER or MetaCyc_GCZN_625_MONOMER or MetaCyc_GCZN_645_MONOMER or MetaCyc_GCZN_646_MONOMER or MetaCyc_GCZN_658_MONOMER or MetaCyc_GCZN_662_MONOMER or MetaCyc_GCZN_738_MONOMER or MetaCyc_GCZN_883_MONOMER or MetaCyc_GCZN_884_MONOMER or MetaCyc_GCZN_902_MONOMER or MetaCyc_GCZN_1339_MONOMER or MetaCyc_GCZN_1442_MONOMER or MetaCyc_GCZN_2032_MONOMER or MetaCyc_GCZN_2214_MONOMER or MetaCyc_GCZN_2547_MONOMER or MetaCyc_GCZN_2702_MONOMER or MetaCyc_GCZN_2870_MONOMER or MetaCyc_GCZN_3099_MONOMER or MetaCyc_GCZN_3342_MONOMER or MetaCyc_GCZN_3413_MONOMER or MetaCyc_GCZN_3462_MONOMER or MetaCyc_GCZN_3566_MONOMER or MetaCyc_GCZN_3909_MONOMER or MetaCyc_GCZN_3941_MONOMER or MetaCyc_GCZN_3991_MONOMER or MetaCyc_GCZN_4216_MONOMER or MetaCyc_GCZN_4326_MONOMER or MetaCyc_GCZN_4384_MONOMER or MetaCyc_GCZN_4468_MONOMER or MetaCyc_GCZN_4674_MONOMER or MetaCyc_GCZN_4788_MONOMER or MetaCyc_GCZN_5079_MONOMER or MetaCyc_GCZN_5415_MONOMER or MetaCyc_GCZN_5491_MONOMER or MetaCyc_GCZN_5519_MONOMER or MetaCyc_GCZN_5520_MONOMER or MetaCyc_GCZN_5590_MONOMER or MetaCyc_GCZN_5592_MONOMER or MetaCyc_GCZN_6187_MONOMER or MetaCyc_GCZN_6330_MONOMER or MetaCyc_GCZN_6385_MONOMER or MetaCyc_GCZN_6810_MONOMER or MetaCyc_GCZN_6959_MONOMER or MetaCyc_GCZN_6961_MONOMER or MetaCyc_GCZN_7083_MONOMER or MetaCyc_GCZN_7110_MONOMER or MetaCyc_GCZN_7153_MONOMER or MetaCyc_GCZN_7170_MONOMER or MetaCyc_GCZN_7278_MONOMER or MetaCyc_GCZN_7377_MONOMER or MetaCyc_GCZN_7754_MONOMER or MetaCyc_GCZN_7918_MONOMER or MetaCyc_GCZN_8207_MONOMER or MetaCyc_GCZN_9112_MONOMER
   KEGG R04122

752. MNXR61707_i, EC 3.2.1.40
   A + alpha-L-rhamnopyranose ⇌ an α L-rhamnoside + H2O  (intracellular)
   Genes: MetaCyc_GCZN_1109_MONOMER or MetaCyc_GCZN_5727_MONOMER or MetaCyc_GCZN_5732_MONOMER

753. alkylmercury mercuric-lyase (alkane-forming), EC 4.99.1.2
   H(+) + alkylmercury ⇌ Hg(2+) + A  (intracellular)
   Genes: MetaCyc_GCZN_2696_MONOMER
   KEGG R03529

754. MNXR61703_i, EC 3.2.1.25
   H2O + beta-D-mannoside ⇌ beta-D-mannose + A  (intracellular)
   Genes: MetaCyc_GCZN_3407_MONOMER or MetaCyc_GCZN_3727_MONOMER or MetaCyc_GCZN_5036_MONOMER or MetaCyc_GCZN_6046_MONOMER or MetaCyc_GCZN_7352_MONOMER

755. MNXR61712_i, EC 3.2.1.52
   an N-acetyl-β-D-hexosaminide + H2O ⇌ an N-acetyl-β-D-hexosamine + A  (intracellular)
   Genes: MetaCyc_GCZN_3304_MONOMER or MetaCyc_GCZN_4341_MONOMER or MetaCyc_GCZN_5035_MONOMER or MetaCyc_GCZN_6023_MONOMER or MetaCyc_GCZN_6618_MONOMER or MetaCyc_GCZN_8192_MONOMER or MetaCyc_GCZN_8735_MONOMER

756. MNXR63840_i, EC 1.1.3.41
   dioxygen + polyol ⇌ hydrogen peroxide + an aldose  (intracellular)
   Genes: MetaCyc_GCZN_4400_MONOMER

757. xylitol:oxygen oxidoreductase, EC 1.1.3.41
   dioxygen + xylitol ⇌ hydrogen peroxide + alpha-D-xylose  (intracellular)
   Genes: MetaCyc_GCZN_4400_MONOMER
   KEGG R07152

758. MNXR37949_i, EC 3.2.1.177
   H2O + xylan ⇌ alpha-D-xylose  (intracellular)
   Genes: MetaCyc_GCZN_4525_MONOMER

759. Octane,reduced-rubredoxin:oxygen 1-oxidoreductase, EC 1.14.15.3
   H2O + octan-1-ol + an oxidized rubredoxin ⇌ dioxygen + octane + a reduced rubredoxin  (intracellular)
   Genes: MetaCyc_GCZN_6348_MONOMER
   KEGG R02879

760. MNXR22215_i
   2 Fe(2+) + 2 dioxygen ⇌ 2 Fe(3+) + 2 superoxide  (intracellular)

761. MNXR62621_i
   H(+) + Fe(2+) + hydrogen peroxide ⇌ Fe(3+) + H2O + hydroxyl  (intracellular)

762. MNXR62371_i
   H(+) + 8-oxo-GTP ⇌ GTP + hydroxyl  (intracellular)

763. MNXR62372_i
   H(+) + 8-oxo-dGTP ⇌ dGTP(3-) + hydroxyl  (intracellular)

764. superoxide:superoxide oxidoreductase, EC 1.15.1.1
   2 H(+) + 2 superoxide ⇌ hydrogen peroxide + dioxygen  (intracellular)
   Genes: MetaCyc_GCZN_8404_MONOMER
   KEGG R00275

765. MNXR37809_i, EC 1.13.11.11, 1.13.11.52
   2 H(+) + dioxygen + L-tryptophan zwitterion ⇌ N-formylkynurenine  (intracellular)
   Genes: MetaCyc_GCZN_6907_MONOMER

766. L-gulonolactone oxidase, EC 1.1.3.8
   H(+) + ascorbate + hydrogen peroxide ⇌ dioxygen + L-gulono-1,4-lactone  (intracellular)
   Genes: MetaCyc_GCZN_84_MONOMER
   KEGG R10053

767. MNXR26467_i, EC 1.7.3.3
   H(+) + urate + H2O + dioxygen ⇌ 5-hydroxyisouric acid + hydrogen peroxide  (intracellular)
   Genes: MetaCyc_GCZN_1932_MONOMER

768. MNXR62816_i, EC 1.14.13.-
   H2O + 3-propylcatechol + NAD(+) ⇌ H(+) + NADH(2-) + dioxygen + 2-propylphenol  (intracellular)

769. MNXR22324_i, EC 1.1.1.35
   H(+) + NADH(2-) + 3,22-dioxochol-4-en-24-oyl-CoA ⇌ NAD(+) + 22-hydroxy-3-oxochol-4-en-24-oyl-CoA  (intracellular)
   Genes: MetaCyc_GCZN_2626_MONOMER or MetaCyc_GCZN_3257_MONOMER or MetaCyc_GCZN_3835_MONOMER or MetaCyc_GCZN_4041_MONOMER or MetaCyc_GCZN_4734_MONOMER or MetaCyc_GCZN_7221_MONOMER or MetaCyc_GCZN_7679_MONOMER or MetaCyc_GCZN_7826_MONOMER or MetaCyc_GCZN_8863_MONOMER or MetaCyc_GCZN_8951_MONOMER

770. MNXR22323_i, EC 4.2.1.-
   3-oxochol-4,22-dien-24-oyl-CoA + H2O ⇌ 22-hydroxy-3-oxochol-4-en-24-oyl-CoA  (intracellular)

771. 4-(phosphonooxy)threonine:NAD oxidoreductase, EC 1.1.1.262
   NADH(2-) + 3-ammonio-2-oxopropyl phosphate(1-) + CO(2) ⇌ 4-(phosphonooxy)-L-threonine + NAD(+)  (intracellular)
   Genes: MetaCyc_GCZN_2337_MONOMER
   KEGG R05837

772. MNXR21331_i, EC 1.1.1.35
   H(+) + NADH(2-) + 4-hydroxybenzoyl-acetyl-CoA ⇌ 3-(4-hydroxyphenyl)-3-hydroxy-propionyl-CoA + NAD(+)  (intracellular)
   Genes: MetaCyc_GCZN_2626_MONOMER or MetaCyc_GCZN_3257_MONOMER or MetaCyc_GCZN_3835_MONOMER or MetaCyc_GCZN_4041_MONOMER or MetaCyc_GCZN_4734_MONOMER or MetaCyc_GCZN_7221_MONOMER or MetaCyc_GCZN_7679_MONOMER or MetaCyc_GCZN_7826_MONOMER or MetaCyc_GCZN_8863_MONOMER or MetaCyc_GCZN_8951_MONOMER

773. MNXR21330_i, EC 4.2.1.17
   H2O + 4-coumaroyl-CoA ⇌ 3-(4-hydroxyphenyl)-3-hydroxy-propionyl-CoA  (intracellular)
   Genes: MetaCyc_GCZN_547_MONOMER or MetaCyc_GCZN_1066_MONOMER or MetaCyc_GCZN_1621_MONOMER or MetaCyc_GCZN_2025_MONOMER or MetaCyc_GCZN_2478_MONOMER or MetaCyc_GCZN_2554_MONOMER or MetaCyc_GCZN_2876_MONOMER or MetaCyc_GCZN_3121_MONOMER or MetaCyc_GCZN_3259_MONOMER or MetaCyc_GCZN_3364_MONOMER or MetaCyc_GCZN_3373_MONOMER or MetaCyc_GCZN_3790_MONOMER or MetaCyc_GCZN_3808_MONOMER or MetaCyc_GCZN_3813_MONOMER or MetaCyc_GCZN_3838_MONOMER or MetaCyc_GCZN_3844_MONOMER or MetaCyc_GCZN_3845_MONOMER or MetaCyc_GCZN_3859_MONOMER or MetaCyc_GCZN_4966_MONOMER or MetaCyc_GCZN_5016_MONOMER or MetaCyc_GCZN_5254_MONOMER or MetaCyc_GCZN_5309_MONOMER or MetaCyc_GCZN_6064_MONOMER or MetaCyc_GCZN_6315_MONOMER or MetaCyc_GCZN_6609_MONOMER or MetaCyc_GCZN_6912_MONOMER or MetaCyc_GCZN_7067_MONOMER or MetaCyc_GCZN_7111_MONOMER or MetaCyc_GCZN_7134_MONOMER or MetaCyc_GCZN_7141_MONOMER or MetaCyc_GCZN_7143_MONOMER or MetaCyc_GCZN_7147_MONOMER or MetaCyc_GCZN_7163_MONOMER or MetaCyc_GCZN_7211_MONOMER or MetaCyc_GCZN_7692_MONOMER or MetaCyc_GCZN_8325_MONOMER or MetaCyc_GCZN_8537_MONOMER

774. MNXR37199_i, EC 1.1.1.18
   H(+) + NADH(2-) + 2D-2,3,5/4,6-pentahydroxycyclohexanone ⇌ myo-inositol + NAD(+)  (intracellular)
   Genes: MetaCyc_GCZN_1897_MONOMER

775. MNXR62244_i, EC 3.1.3.25
   myo-inositol + phosphate ⇌ 1D-myo-inositol (5)-monophosphate + H2O  (intracellular)
   Genes: MetaCyc_GCZN_518_MONOMER or MetaCyc_GCZN_986_MONOMER or MetaCyc_GCZN_2599_MONOMER or MetaCyc_GCZN_4035_MONOMER or MetaCyc_GCZN_8272_MONOMER

776. MNXR58022_i, EC 3.1.3.25
   H2O + 1D-myo-inositol 6-phosphate(2-) ⇌ myo-inositol + phosphate  (intracellular)
   Genes: MetaCyc_GCZN_518_MONOMER or MetaCyc_GCZN_986_MONOMER or MetaCyc_GCZN_2599_MONOMER or MetaCyc_GCZN_4035_MONOMER or MetaCyc_GCZN_8272_MONOMER

777. MNXR37344_i, EC 3.1.3.25
   H2O + myo-inositol monophosphate ⇌ myo-inositol + phosphate  (intracellular)
   Genes: MetaCyc_GCZN_518_MONOMER or MetaCyc_GCZN_986_MONOMER or MetaCyc_GCZN_2599_MONOMER or MetaCyc_GCZN_4035_MONOMER or MetaCyc_GCZN_8272_MONOMER

778. MNXR63326_i
   H2O + 1D-myo-inositol (2) monophosphate ⇌ myo-inositol + phosphate  (intracellular)

779. MNXR62629_i, EC 1.1.1.35
   H(+) + NADH(2-) + 3-oxohexanoyl-CoA ⇌ (S)-3-hydroxyhexanoyl-CoA + NAD(+)  (intracellular)
   Genes: MetaCyc_GCZN_2626_MONOMER or MetaCyc_GCZN_3257_MONOMER or MetaCyc_GCZN_3835_MONOMER or MetaCyc_GCZN_4041_MONOMER or MetaCyc_GCZN_4734_MONOMER or MetaCyc_GCZN_7221_MONOMER or MetaCyc_GCZN_7679_MONOMER or MetaCyc_GCZN_7826_MONOMER or MetaCyc_GCZN_8863_MONOMER or MetaCyc_GCZN_8951_MONOMER

780. MNXR62610_i, EC 1.1.1.35
   H(+) + NADH(2-) + 3-oxodecanoyl-CoA ⇌ (S)-3-hydroxydecanoyl-CoA + NAD(+)  (intracellular)
   Genes: MetaCyc_GCZN_2626_MONOMER or MetaCyc_GCZN_3257_MONOMER or MetaCyc_GCZN_3835_MONOMER or MetaCyc_GCZN_4041_MONOMER or MetaCyc_GCZN_4734_MONOMER or MetaCyc_GCZN_7221_MONOMER or MetaCyc_GCZN_7679_MONOMER or MetaCyc_GCZN_7826_MONOMER or MetaCyc_GCZN_8863_MONOMER or MetaCyc_GCZN_8951_MONOMER

781. MNXR22345_i, EC 1.1.1.35
   H(+) + NADH(2-) + 3-[(3aS,4S,5R,7aS)-5-hydroxy-7a-methyl-1-oxo-octahydro-1H-inden-4-yl]-3-oxopropanoyl-CoA ⇌ NAD(+) + 3-[(3aS,4S,5R,7aS)-5-hydroxy-7a-methyl-1-oxo-octahydro-1H-inden-4-yl]-3-hydroxypropanoyl-CoA  (intracellular)
   Genes: MetaCyc_GCZN_2626_MONOMER or MetaCyc_GCZN_3257_MONOMER or MetaCyc_GCZN_3835_MONOMER or MetaCyc_GCZN_4041_MONOMER or MetaCyc_GCZN_4734_MONOMER or MetaCyc_GCZN_7221_MONOMER or MetaCyc_GCZN_7679_MONOMER or MetaCyc_GCZN_7826_MONOMER or MetaCyc_GCZN_8863_MONOMER or MetaCyc_GCZN_8951_MONOMER

782. MNXR22344_i, EC 4.2.1.-
   H2O + (2E)-3-[(3aS,4S,5R,7aS)-5-hydroxy-7a-methyl-1-oxo-octahydro-1H-inden-4-yl]prop-2-enoyl-CoA ⇌ 3-[(3aS,4S,5R,7aS)-5-hydroxy-7a-methyl-1-oxo-octahydro-1H-inden-4-yl]-3-hydroxypropanoyl-CoA  (intracellular)

783. MNXR62693_i, EC 1.2.1.-
   4 H(+) + NADH(2-) + 3-oxocholest-4-en-26-oate ⇌ 3-oxocholest-4-en-26-al + H2O + NAD(+)  (intracellular)

784. MNXR62694_i, EC 1.1.1.-
   H(+) + NADH(2-) + dioxygen + 3-oxocholest-4-en-26-ol ⇌ 3-oxocholest-4-en-26-al + 2 H2O + NAD(+)  (intracellular)

785. hydrogen:NAD+, ferredoxin oxidoreductase, EC 1.12.1.4
   5 H(+) + NADH(2-) + 2 reduced ferredoxin ⇌ 2 oxidized ferredoxin + NAD(+) + 2 H2  (intracellular)
   Genes: MetaCyc_GCZN_3763_MONOMER or MetaCyc_GCZN_3777_MONOMER or MetaCyc_GCZN_3778_MONOMER
   KEGG R09508

786. hydrogen:ferredoxin oxidoreductase, EC 1.12.7.2, 1.12.99.-
   2 H(+) + reduced ferredoxin ⇌ oxidized ferredoxin + H2  (intracellular)
   Genes: MetaCyc_GCZN_3763_MONOMER or MetaCyc_GCZN_3777_MONOMER or MetaCyc_GCZN_3778_MONOMER
   KEGG R00019

787. 3-(indol-3-yl)pyruvate:ferredoxin oxidoreductase (decarboxylating,CoA-indole-acetylating), EC 1.2.7.8
   CO(2) + reduced ferredoxin + indol-3-ylacetyl-CoA(4-) ⇌ CoA + oxidized ferredoxin + 3-(indol-3-yl)pyruvate  (intracellular)
   Genes: MetaCyc_GCZN_5813_MONOMER
   KEGG R07161

788. Hydrogen:NAD+ oxidoreductase, EC 1.12.1.2, 1.8.1.15
   H(+) + NADH(2-) ⇌ NAD(+) + H2  (intracellular)
   Genes: MetaCyc_GCZN_3763_MONOMER or MetaCyc_GCZN_3777_MONOMER or MetaCyc_GCZN_3778_MONOMER
   KEGG R00700

789. hydrogen:NADP+ oxidoreductase, EC 1.12.1.2, 1.12.1.3
   H(+) + NADPH ⇌ NADP(+) + H2  (intracellular)
   Genes: MetaCyc_GCZN_3763_MONOMER or MetaCyc_GCZN_3777_MONOMER or MetaCyc_GCZN_3778_MONOMER
   KEGG R07181

790. hydrogen:(acceptor) oxidoreductase, EC 1.12.1.2, 1.12.2.1, 1.12.99.6
   AH2 ⇌ an oxidized electron acceptor + H2  (intracellular)
   Genes: MetaCyc_GCZN_3763_MONOMER or MetaCyc_GCZN_3777_MONOMER or MetaCyc_GCZN_3778_MONOMER
   KEGG R07182

791. MNXR62038_i, EC 1.1.99.-
   chloroacetaldehyde + AH2 ⇌ 2-chloroethanol + an oxidized electron acceptor  (intracellular)
   Genes: MetaCyc_GCZN_6155_MONOMER

792. MNXR62680_i, EC 1.3.99.-
   AH2 + (2E)-3-[(3aS,4S,5R,7aS)-5-hydroxy-7a-methyl-1-oxo-octahydro-1H-inden-4-yl]prop-2-enoyl-CoA ⇌ 5-hydroxy-3-[(3aS,4S,5R,7aS)-7a-methyl-1,5-dioxo-octahydro-1H-inden-4-yl]propanoyl-CoA + an oxidized electron acceptor  (intracellular)
   Genes: MetaCyc_GCZN_3847_MONOMER

793. MNXR22342_i, EC 1.1.1.145
   H(+) + NADPH + 3-[(3aS,4S,7aS)-7a-methyl-1,5-dioxo-octahydro-1H-inden-4-yl]propanoyl-CoA ⇌ 5-hydroxy-3-[(3aS,4S,5R,7aS)-7a-methyl-1,5-dioxo-octahydro-1H-inden-4-yl]propanoyl-CoA + NADP(+)  (intracellular)

794. MNXR22677_i
   H(+) + N-acetyl-L-2-aminoadipate 6-phosphate + NADPH ⇌ N-acetyl-L-2-aminoadipate semialdehyde + NADP(+) + phosphate  (intracellular)
   Genes: MetaCyc_GCZN_5998_MONOMER

795. NADPH2:quinone oxidoreductase, EC 1.6.5.5
   a quinone + NADPH ⇌ NADP(+) + semiquinone  (intracellular)
   Genes: MetaCyc_GCZN_244_MONOMER or MetaCyc_GCZN_1433_MONOMER or MetaCyc_GCZN_1435_MONOMER or MetaCyc_GCZN_1466_MONOMER or MetaCyc_GCZN_1582_MONOMER or MetaCyc_GCZN_1663_MONOMER or MetaCyc_GCZN_2020_MONOMER or MetaCyc_GCZN_2814_MONOMER or MetaCyc_GCZN_3027_MONOMER or MetaCyc_GCZN_3104_MONOMER or MetaCyc_GCZN_3117_MONOMER or MetaCyc_GCZN_3466_MONOMER or MetaCyc_GCZN_3535_MONOMER or MetaCyc_GCZN_3584_MONOMER or MetaCyc_GCZN_3652_MONOMER or MetaCyc_GCZN_3692_MONOMER or MetaCyc_GCZN_3792_MONOMER or MetaCyc_GCZN_3796_MONOMER or MetaCyc_GCZN_3911_MONOMER or MetaCyc_GCZN_3961_MONOMER or MetaCyc_GCZN_4392_MONOMER or MetaCyc_GCZN_4435_MONOMER or MetaCyc_GCZN_4623_MONOMER or MetaCyc_GCZN_4824_MONOMER or MetaCyc_GCZN_4856_MONOMER or MetaCyc_GCZN_5148_MONOMER or MetaCyc_GCZN_5975_MONOMER or MetaCyc_GCZN_6085_MONOMER or MetaCyc_GCZN_6368_MONOMER or MetaCyc_GCZN_6506_MONOMER or MetaCyc_GCZN_6596_MONOMER or MetaCyc_GCZN_6613_MONOMER or MetaCyc_GCZN_7091_MONOMER or MetaCyc_GCZN_7106_MONOMER or MetaCyc_GCZN_7432_MONOMER or MetaCyc_GCZN_7741_MONOMER or MetaCyc_GCZN_7870_MONOMER or MetaCyc_GCZN_8184_MONOMER or MetaCyc_GCZN_8525_MONOMER or MetaCyc_GCZN_8565_MONOMER or MetaCyc_GCZN_9148_MONOMER
   KEGG R02364

796. NADPH:acceptor oxidoreductase, EC 1.6.99.1, 1.6.99.6
   H(+) + NADPH + an oxidized electron acceptor ⇌ AH2 + NADP(+)  (intracellular)
   Genes: MetaCyc_GCZN_5095_MONOMER
   KEGG R00282

797. donor:hydrogen-peroxide oxidoreductase, EC 1.11.1.16, 1.11.1.21, 1.11.1.7
   2 H2O + an oxidized electron acceptor ⇌ hydrogen peroxide + AH2  (intracellular)
   Genes: MetaCyc_GCZN_4085_MONOMER
   KEGG R03532

798. formate:acceptor oxidoreductase, EC 1.1.99.33
   H(+) + formate + an oxidized electron acceptor ⇌ CO(2) + AH2  (intracellular)
   Genes: MetaCyc_GCZN_4550_MONOMER or MetaCyc_GCZN_4552_MONOMER or MetaCyc_GCZN_6671_MONOMER
   KEGG R09481

799. MNXR62673_i, EC 1.3.99.-
   3-oxochol-4-en-24-oyl-CoA + an oxidized electron acceptor ⇌ 3-oxochol-4,22-dien-24-oyl-CoA + AH2  (intracellular)

800. MNXR62671_i, EC 1.3.99.-
   AH2 + 3-oxocholest-4,24-dien-26-oyl-CoA ⇌ 3-oxocholest-4-en-26-oyl-CoA + an oxidized electron acceptor  (intracellular)

801. MNXR62670_i, EC 6.2.1.3
   2 H(+) + 3-oxocholest-4-en-26-oate + CoA + ATP ⇌ diphosphate(3-) + AMP + 3-oxocholest-4-en-26-oyl-CoA  (intracellular)
   Genes: MetaCyc_GCZN_482_MONOMER or MetaCyc_GCZN_1003_MONOMER or MetaCyc_GCZN_1502_MONOMER or MetaCyc_GCZN_2235_MONOMER or MetaCyc_GCZN_2442_MONOMER or MetaCyc_GCZN_3124_MONOMER or MetaCyc_GCZN_3125_MONOMER or MetaCyc_GCZN_3354_MONOMER or MetaCyc_GCZN_3372_MONOMER or MetaCyc_GCZN_3848_MONOMER or MetaCyc_GCZN_3927_MONOMER or MetaCyc_GCZN_4159_MONOMER or MetaCyc_GCZN_4456_MONOMER or MetaCyc_GCZN_4546_MONOMER or MetaCyc_GCZN_5322_MONOMER or MetaCyc_GCZN_5439_MONOMER or MetaCyc_GCZN_6418_MONOMER or MetaCyc_GCZN_7139_MONOMER or MetaCyc_GCZN_7177_MONOMER or MetaCyc_GCZN_7178_MONOMER or MetaCyc_GCZN_7440_MONOMER or MetaCyc_GCZN_7615_MONOMER or MetaCyc_GCZN_8326_MONOMER

802. MNXR63530_i, EC 4.2.3.-
   Farnesyl diphosphate ⇌ diphosphate(3-) + δ-cuprenene  (intracellular)
   Genes: MetaCyc_GCZN_1333_MONOMER or MetaCyc_GCZN_3231_MONOMER

803. MNXR63529_i, EC 4.2.3.-
   Farnesyl diphosphate ⇌ diphosphate(3-) + α-chamigrene  (intracellular)
   Genes: MetaCyc_GCZN_1333_MONOMER or MetaCyc_GCZN_3231_MONOMER

804. (2E,6E)-farnesyl-diphosphate diphosphate-lyase (zingiberene-forming), EC 4.2.3.65
   Farnesyl diphosphate ⇌ diphosphate(3-) + alpha-zingiberene  (intracellular)
   Genes: MetaCyc_GCZN_1333_MONOMER or MetaCyc_GCZN_3231_MONOMER
   KEGG R09525

805. MNXR24114_i, EC 2.7.7.63
   H(+) + an apo glycine-cleavage complex H protein + lipoate + ATP ⇌ diphosphate(3-) + AMP + a [glycine-cleavage complex H protein] N6-lipoyl-L-lysine  (intracellular)
   Genes: MetaCyc_GCZN_2096_MONOMER

806. MNXR62752_i, EC 2.3.1.200
   a [lipoyl-carrier protein] N6-lipoyl-L-lysine + glycine cleavage system lipoyl carrier ⇌ a [glycine-cleavage complex H protein] N6-lipoyl-L-lysine + lipoylprotein  (intracellular)

807. MNXR62758_i, EC 2.7.7.63
   AMP + a [glycine-cleavage complex H protein] N6-lipoyl-L-lysine ⇌ an apo glycine-cleavage complex H protein + lipoyl-AMP(1-)  (intracellular)
   Genes: MetaCyc_GCZN_2096_MONOMER

808. MNXR63595_i, EC 2.7.7.63
   AMP + a [lipoyl-carrier protein] N6-lipoyl-L-lysine ⇌ lipoyl-AMP(1-) + lipoylprotein  (intracellular)
   Genes: MetaCyc_GCZN_2096_MONOMER

809. MNXR62751_i, EC 3.5.1.-
   H2O + a [lipoyl-carrier protein] N6-lipoyl-L-lysine ⇌ lipoate + lipoylprotein  (intracellular)

810. MNXR57580_i, EC 4.2.3.79
   Farnesyl diphosphate ⇌ diphosphate(3-) + (+)-thujopsene  (intracellular)
   Genes: MetaCyc_GCZN_1333_MONOMER or MetaCyc_GCZN_3231_MONOMER

811. MNXR63531_i, EC 4.2.3.-
   Farnesyl diphosphate ⇌ diphosphate(3-) + β-elemene  (intracellular)
   Genes: MetaCyc_GCZN_1333_MONOMER or MetaCyc_GCZN_3231_MONOMER

812. diphosphate phosphohydrolase, EC 3.6.1.1
   H(+) + 2 phosphate ⇌ diphosphate(3-) + H2O  (intracellular)
   Genes: MetaCyc_GCZN_8683_MONOMER or MetaCyc_GCZN_8725_MONOMER
   KEGG R00004

813. MNXR14612_i, EC 2.7.7.48, 2.7.7.6
   diphosphate(3-) + RNA ⇌ RNA + ribonucleoside triphosphate  (intracellular)
   Genes: MetaCyc_GCZN_665_MONOMER or MetaCyc_GCZN_666_MONOMER or MetaCyc_GCZN_717_MONOMER